Path2Models BMID000000141138: Sulfur metabolism
Organism: Haloquadratum walsbyi (strain DSM 16790 / HBSQ001)
5 reactions and 11 genes.
The model assigns no subsystems; reactions are grouped by the KEGG pathway of their KEGG reaction, so a group may be only a fragment of its pathway. Arrows are two-way because the pipeline did not curate directions.

- acetate + L-cysteine zwitterion <-> O-acetyl-L-serine zwitterion + hydrogen sulfide in the intracellular. O3-acetyl-L-serine:hydrogen-sulfide 2-amino-2-carboxyethyltransferase (EC 2.5.1.47, 2.5.1.49, 2.5.1.65, 4.2.99.8), encoded by HQ_RS07950 [HQ2556A] or MetaCyc_GJSR_1657_MONOMER.
- CoA + O-acetyl-L-serine zwitterion <-> acetyl-CoA(4-) + L-serine in the intracellular. acetyl-CoA:L-serine O-acetyltransferase (EC 2.3.1.30), encoded by epsC [HQ1785A] or MetaCyc_GJSR_845_MONOMER.
- H(+) + hydrogen cyanide + trioxidosulfanidosulfate(1-) <-> H(+) + isothiocyanic acid + HSO(3)(-) in the intracellular. thiosulfate:cyanide sulfurtranserase (EC 2.8.1.1), encoded by MetaCyc_GJSR_1117_MONOMER or MetaCyc_GJSR_1377_MONOMER or MetaCyc_GJSR_2270_MONOMER or MetaCyc_GJSR_2865_MONOMER or MetaCyc_GJSR_2866_MONOMER.
- H(+) + thioredoxin disulfide + adenosine 3',5'-bisphosphate + HSO(3)(-) <-> thioredoxin + 3'-phosphoadenosine-5'-phosphosulfate in the intracellular. adenosine 3',5'-bisphosphate,sulfite:oxidized-thioredoxin oxidoreductase (3'-phosphoadenosine-5'-phosphosulfate -forming) (EC 1.8.4.8), encoded by HQ_RS03440 [HQ1668A].
- H(+) + ATP + sulfate <-> diphosphate(3-) + adenosine 5'-phosphosulfate in the intracellular. ATP:sulfate adenylyltransferase (EC 2.7.7.4), encoded by MetaCyc_GJSR_709_MONOMER.

Genes: HQ_RS07950, MetaCyc_GJSR_1657_MONOMER, epsC, MetaCyc_GJSR_845_MONOMER, HQ_RS03440, MetaCyc_GJSR_1117_MONOMER, MetaCyc_GJSR_1377_MONOMER, MetaCyc_GJSR_2270_MONOMER, MetaCyc_GJSR_2865_MONOMER, MetaCyc_GJSR_2866_MONOMER, MetaCyc_GJSR_709_MONOMER